Reactions with no subsystem in Synechocystis sp. PCC 6803 (part 1 of 5)
Subsystem of Path2Models BMID000000140469, a genome-scale metabolic model of Synechocystis sp. PCC 6803. It holds 681 reactions and 488 genes.

- coenzyme M + Coenzyme B <=> CoM-S-S-CoB(4-) in the intracellular. Coenzyme B:coenzyme M:methanophenazine oxidoreductase (EC 1.8.98.1), encoded by slr0201.
- methanophenazine + coenzyme M + coenzyme B(3-) <=> CoM-S-S-CoB(4-) + dihydromethanophenazine in the intracellular. MNXR8196_i (EC 1.8.98.1), encoded by MetaCyc_GJOT_2499_MONOMER.
- isocitrate(3-) <=> citrate in the intracellular. citrate hydroxymutase (EC 4.2.1.3), encoded by slr0665.
- citrate <=> acetate + oxaloacetate in the intracellular. citrate oxaloacetate-lyase (forming acetate from the pro-S carboxymethyl group of citrate) (EC 4.1.3.6), encoded by sll0401.
- H(+) + thioredoxin + trioxidosulfanidosulfate(1-) + O-acetyl-L-serine zwitterion <=> thioredoxin disulfide + acetate + L-cysteine zwitterion + HSO(3)(-) in the intracellular. O3-acetyl-L-serine:thiosulfate 2-amino-2-carboxyethyltransferase (reducing, L-cysteine-forming) (EC 2.5.1.47, 2.5.1.49, 4.2.99.8), encoded by sll0712 or slr1842.
- 2 H(+) + acetate + L-selenocysteine zwitterion <=> H(+) + O-acetyl-L-serine zwitterion + hydrogen selenide in the intracellular. O3-Acetyl-L-serine acetate-lyase (adding hydrogen sulfide) (EC 2.5.1.47), encoded by MetaCyc_GJOT_85_MONOMER or MetaCyc_GJOT_885_MONOMER.
- H(+) + NADPH + glutathioselenol(1-) <=> NADP(+) + glutathione + hydrogen selenide in the intracellular. MNXR62703_i, no gene assigned.
- glutathione + intracellular S0 <=> S-sulfanylglutathionate(1-) in the intracellular. MNXR23095_i, no gene assigned.
- 2 H(+) + 2 S-sulfanylglutathionate(1-) <=> bisorganyltrisulfane + hydrogen sulfide in the intracellular. MNXR37333_i, no gene assigned.
- a DsrC protein with an intramolecular disulfide bond + hydrogen sulfide <=> [DsrC] persulfide in the intracellular. MNXR37478_i, no gene assigned.
- a DsrEFH complex + [DsrC] persulfide <=> [DsrEFH complex] persulfide + a DsrC sulfur carrier protein in the intracellular. MNXR21810_i, no gene assigned.
- a DsrEFH complex + a perthiol <=> [DsrEFH complex] persulfide + holo-[acyl-carrier protein] in the intracellular. MNXR37480_i, no gene assigned.
- H(+) + holo-[acyl-carrier protein] + malonyl-CoA <=> CoA + a malonyl-[acp] in the intracellular. MNXR62017_i (EC 2.3.1.39), encoded by MetaCyc_GJOT_702_MONOMER.
- a 3-oxo-pimelyl-[acp] methyl ester + CO(2) + holo-[acyl-carrier protein] <=> a glutaryl-[acp] methyl ester + a malonyl-[acp] in the intracellular. MNXR37413_i (EC 2.3.1.41), encoded by MetaCyc_GJOT_745_MONOMER or MetaCyc_GJOT_1459_MONOMER or MetaCyc_GJOT_1533_MONOMER.
- H(+) + an enoylglutaryl-[acp] methyl ester + NADPH <=> a glutaryl-[acp] methyl ester + NADP(+) in the intracellular. MNXR21508_i (EC 1.3.1.10), no gene assigned.
- H(+) + 2 Farnesyl diphosphate + NADPH <=> 2 diphosphate(3-) + squalene + NADP(+) in the intracellular. squalene synthase (EC 2.5.1.21), encoded by sll0513.
- H(+) + oxalatosuccinate(3-) + NADPH <=> D-threo-isocitrate(3-) + NADP(+) in the intracellular. MNXR5632_i (EC 1.1.1.-, 1.1.1.42), no gene assigned.
- D-threo-isocitrate(3-) + NADP(+) <=> CO(2) + 2-oxoglutarate + NADPH in the intracellular. MNXR3069_i (EC 1.1.1.42), encoded by MetaCyc_GJOT_262_MONOMER.
- CoA + 2-oxoglutarate + NAD(+) <=> NADH(2-) + CO(2) + succinyl-CoA(5-) in the intracellular. 2-Oxoglutarate dehydrogenase complex (EC 1.2.1.52, 1.2.4.2, 1.8.1.4, 2.3.1.61), encoded by slr1096.
- CoA + pyruvate + NAD(+) <=> NADH(2-) + CO(2) + acetyl-CoA(4-) in the intracellular. pyruvate:NAD+ 2-oxidoreductase (CoA-acetylating) (EC 1.2.1.-, 1.2.1.51, 1.2.4.1, 1.8.1.4, 2.3.1.12), encoded by sll1721 or sll1841 or slr1096 or slr1934 or MetaCyc_GJOT_880_MONOMER or MetaCyc_GJOT_2049_MONOMER.
- acetyl-CoA(4-) + Carboxybiotin-carboxyl-carrier protein <=> malonyl-CoA(5-) + Holo-[carboxylase] in the intracellular. Acetyl-CoA:carbon-dioxide ligase (ADP-forming) (EC 6.4.1.2), encoded by sll0053 or sll0336 or sll0728 or slr0435.
- ATP + bicarbonate + Holo-[carboxylase] <=> Carboxybiotin-carboxyl-carrier protein + ADP + phosphate in the intracellular. biotin-carboxyl-carrier-protein:carbon-dioxide ligase (ADP-forming) (EC 6.3.4.14), encoded by sll0053 or sll0336 or sll0728 or slr0435.
- H(+) + NADH(2-) + acetyl-CoA(4-) + acetaldehyde <=> CoA + acetoin + NAD(+) in the intracellular. acetyl-CoA:acetoin O-acetyltransferase (EC 2.3.1.190), no gene assigned.
- H2O + prop-2-ynal + NAD(+) <=> 2 H(+) + NADH(2-) + propynoate in the intracellular. 2-Propyn-1-al:NAD+ oxidoreductase (EC 1.2.1.3), encoded by slr0091.
- NAD(+) + (2R,3S)-3-isopropylmalate(2-) <=> NADH(2-) + CO(2) + 4-methyl-2-oxopentanoate in the intracellular. RXN-13158.c (EC 1.1.1.85), encoded by slr1517 or MetaCyc_GJOT_1469_MONOMER.
- H(+) + 4-methyl-2-oxopentanoate + an [apo BCAA dehydrogenase E2 protein] N6-lipoyl-L-lysine <=> a [apo BCAA dehydrogenase E2 protein] N6-S-[3-methylbutanoyl]dihydrolipoyl-L-lysine + CO(2) in the intracellular. MNXR61998_i (EC 1.2.4.4), encoded by MetaCyc_GJOT_2072_MONOMER.
- a [apo BCAA dehydrogenase E2 protein] N6-S-[3-methylbutanoyl]dihydrolipoyl-L-lysine + CoA <=> an [apo BCAA dehydrogenase E2 protein] N6-dihydrolipoyl-L-lysine + isovaleryl-CoA in the intracellular. MNXR61993_i (EC 2.3.1.168), encoded by MetaCyc_GJOT_2072_MONOMER.
- isobutyryl-CoA + an [apo BCAA dehydrogenase E2 protein] N6-dihydrolipoyl-L-lysine <=> an [apo BCAA dehydrogenase E2 protein] N6-S-[2-methylpropanoyl]dihydrolipoyl-L-lysine + CoA in the intracellular. MNXR19382_i (EC 2.3.1.168), encoded by MetaCyc_GJOT_2072_MONOMER.
- H(+) + 3-methyl-2-oxobutanoate + an [apo BCAA dehydrogenase E2 protein] N6-lipoyl-L-lysine <=> an [apo BCAA dehydrogenase E2 protein] N6-S-[2-methylpropanoyl]dihydrolipoyl-L-lysine + CO(2) in the intracellular. MNXR61463_i (EC 1.2.4.4), encoded by MetaCyc_GJOT_2072_MONOMER.
- 2 H(+) + 2-oxoglutarate + Enzyme N6-(lipoyl)lysine <=> CO(2) + [Dihydrolipoyllysine-residue succinyltransferase] S-succinyldihydrolipoyllysine in the intracellular. 2-oxoglutarate:[dihydrolipoyllysine-residue succinyltransferase]-lipoyllysine 2-oxidoreductase (decarboxylating, acceptor-succinylating) (EC 1.2.4.2), encoded by slr1096.
- 2 H(+) + 2-oxoglutarate + dioxygen <=> 3 CO(2) + H2O + ethene in the intracellular. 2-oxoglutarate:oxygen oxidoreductase (decarboxylating, ethylene-forming) (EC 1.13.12.19), no gene assigned.
- H(+) + N(omega)-hydroxyarginine + CO(2) + succinate(2-) <=> 2-oxoglutarate + dioxygen + L-argininium(1+) in the intracellular. MNXR9564_i (EC 1.14.11.34), no gene assigned.
- (R)-2-hydroxyglutarate + dioxygen <=> 2-oxoglutarate + hydrogen peroxide in the intracellular. MNXR24262_i (EC 1.1.3.-), encoded by MetaCyc_GJOT_3048_MONOMER.
- 3 H(+) + NH4(+) + 2 reduced ferredoxin + 2-oxoglutarate <=> 2 oxidized ferredoxin + H2O + L-glutamate in the intracellular. L-glutamate:ferredoxin oxidoreductase (deaminating) (EC 1.4.7.1), encoded by MetaCyc_GJOT_448_MONOMER or MetaCyc_GJOT_3043_MONOMER.
- reduced ferredoxin + an oxidized plastocyanin <=> oxidized ferredoxin + hnu + a reduced plastocyanin in the intracellular. plastocyanin:ferredoxin oxidoreductase (light-dependent) (EC 1.97.1.12), encoded by MetaCyc_GJOT_110_MONOMER or MetaCyc_GJOT_1551_MONOMER or MetaCyc_GJOT_2103_MONOMER or MetaCyc_GJOT_3016_MONOMER.
- 2 plastoquinol-9 + dioxygen <=> 2 plastoquinone-9 + 2 H2O + 4 hnu in the intracellular. MNXR26753_i (EC 1.10.3.9), encoded by MetaCyc_GJOT_7_MONOMER or MetaCyc_GJOT_1160_MONOMER or MetaCyc_GJOT_1217_MONOMER or MetaCyc_GJOT_1239_MONOMER or MetaCyc_GJOT_1675_MONOMER or MetaCyc_GJOT_2389_MONOMER or MetaCyc_GJOT_2936_MONOMER or MetaCyc_GJOT_3180_MONOMER.
- H(+) + plastoquinone-9 + NADPH <=> plastoquinol-9 + NADP(+) in the intracellular. MNXR62581_i (EC 1.6.5.2), encoded by MetaCyc_GJOT_145_MONOMER or MetaCyc_GJOT_265_MONOMER or MetaCyc_GJOT_869_MONOMER or MetaCyc_GJOT_870_MONOMER or MetaCyc_GJOT_1379_MONOMER or MetaCyc_GJOT_2104_MONOMER or MetaCyc_GJOT_2613_MONOMER or MetaCyc_GJOT_2892_MONOMER.
- plastoquinol-9 + 9,9',15-tri-cis-zeta-carotene <=> plastoquinone-9 + 15,9'-di-cis-phytofluene in the intracellular. MNXR22015_i (EC 1.3.5.5), encoded by MetaCyc_GJOT_1286_MONOMER.
- plastoquinol-9 + 15,9'-di-cis-phytofluene <=> plastoquinone-9 + 15-cis-phytoene in the intracellular. MNXR22014_i (EC 1.3.5.5), encoded by MetaCyc_GJOT_1286_MONOMER.
- 2 plastoquinol-9 + 9,9',15-tri-cis-zeta-carotene <=> 2 plastoquinone-9 + 15-cis-phytoene in the intracellular. MNXR21412_i (EC 1.3.5.5), encoded by MetaCyc_GJOT_1286_MONOMER.
- 2 H(+) + plastoquinol-9 + 2 an oxidized plastocyanin <=> 4 H(+) + plastoquinone-9 + 2 a reduced plastocyanin in the intracellular. Plastoquinol:oxidized-plastocyanin oxidoreductase (EC 1.10.9.1, 1.10.99.1), no gene assigned.
- 2 trans,trans,cis-Geranylgeranyl diphosphate <=> 2 diphosphate(3-) + 15-cis-phytoene in the intracellular. MNXR62927_i (EC 2.5.1.32), encoded by MetaCyc_GJOT_1287_MONOMER.
- diphosphate(3-) + AMP + deoxyribonucleotide <=> deoxyribonucleotide + ATP + (deoxynucleotides)(m) in the intracellular. MNXR61937_i (EC 6.5.1.1), encoded by MetaCyc_GJOT_655_MONOMER.
- DNA + NAD(+) + (deoxynucleotides)(m) <=> AMP + beta-nicotinamide D-ribonucleotide + (deoxynucleotides)(m) in the intracellular. MNXR61938_i (EC 6.5.1.2), encoded by MetaCyc_GJOT_655_MONOMER or MetaCyc_GJOT_9_MONOMER.
- 4-hydroxybenzoate + all-trans-Heptaprenyl diphosphate <=> diphosphate(3-) + 3-heptaprenyl-4-hydroxybenzoate in the intracellular. MNXR63715_i (EC 2.5.1.39), encoded by MetaCyc_GJOT_2935_MONOMER.
- H(+) + diphosphate(3-) + 3-decaprenyl-4-hydroxybenzoate <=> 4-hydroxybenzoate + all-trans-decaprenyl diphosphate in the intracellular. MNXR56197_i (EC 2.5.1.39), encoded by MetaCyc_GJOT_2935_MONOMER.
- 4-hydroxybenzoate + a polyisoprenyl diphosphate <=> diphosphate(3-) + a 4-hydroxy-3-polyprenylbenzoate in the intracellular. MNXR21421_i (EC 2.5.1.39), encoded by MetaCyc_GJOT_2935_MONOMER.
- H(+) + canavaninosuccinate + diphosphate(3-) + AMP <=> O-ureidohomoserine + ATP + L-aspartate(1-) in the intracellular. MNXR20784_i (EC 6.3.4.5), encoded by MetaCyc_GJOT_3192_MONOMER.
- H2O + N-acyl-L-aspartic acid <=> L-aspartate(1-) + fatty acid anion in the intracellular. N-Acyl-L-aspartate amidohydrolase (EC 3.5.1.15), encoded by MetaCyc_GJOT_671_MONOMER.
- H(+) + fatty acid anion + a primary alcohol <=> carboxylic ester + H2O in the intracellular. Carboxylic-ester hydrolase (EC 3.1.1.1), encoded by MetaCyc_GJOT_651_MONOMER.
- H2O + aldehyde + NADP(+) <=> 2 H(+) + NADPH + fatty acid anion in the intracellular. aldehyde:NADP+ oxidoreductase (EC 1.2.1.4, 1.2.1.5), encoded by MetaCyc_GJOT_2647_MONOMER.
- H2O + monocarboxylic acid amide <=> H(+) + NH4(+) + fatty acid anion in the intracellular. Monocarboxylic acid amide amidohydrolase (EC 3.5.1.4), encoded by MetaCyc_GJOT_2489_MONOMER.
- H2O + an N-acylated aliphatic-L-amino acid <=> fatty acid anion + an aliphatic L-amino acid in the intracellular. MNXR61872_i (EC 3.5.1.14), encoded by MetaCyc_GJOT_2723_MONOMER or MetaCyc_GJOT_3121_MONOMER.
- a [glycine-cleavage complex H protein] N6-aminomethyldihydrolipoyl-L-lysine + (6S)-5,6,7,8-tetrahydrofolate <=> a [glycine-cleavage complex H protein] N6-dihydrolipoyl-L-lysine + NH4(+) + (6R)-5,10-methylenetetrahydrofolate in the intracellular. MNXR20390_i (EC 2.1.2.10), encoded by MetaCyc_GJOT_2125_MONOMER.
- H(+) + NADH(2-) + a [glycine-cleavage complex H protein] N6-lipoyl-L-lysine <=> a [glycine-cleavage complex H protein] N6-dihydrolipoyl-L-lysine + NAD(+) in the intracellular. MNXR23378_i (EC 1.8.1.4), no gene assigned.
- 3 H(+) + 2 NADH(2-) + L-histidine zwitterion <=> L-histidinol(1+) + H2O + 2 NAD(+) in the intracellular. L-Histidinol:NAD+ oxidoreductase (EC 1.1.1.23), encoded by slr0682 or slr1848 or MetaCyc_GJOT_392_MONOMER or MetaCyc_GJOT_510_MONOMER.
- H(+) + NADH(2-) + 3-methylbutanal <=> isoamylol + NAD(+) in the intracellular. 3-Methylbutanol:NAD(P) oxidoreductase (EC 1.1.1.1, 1.1.1.265), encoded by MetaCyc_GJOT_1851_MONOMER.
- H(+) + NADH(2-) + 3-indoleglycolaldehyde <=> NAD(+) + indole-3-glycol in the intracellular. MNXR22689_i (EC 1.1.1.1), encoded by MetaCyc_GJOT_1851_MONOMER.
- H(+) + NADH(2-) + an oxidized electron acceptor <=> AH2 + NAD(+) in the intracellular. NADH:acceptor oxidoreductase (EC 1.6.99.3, 1.6.99.5), encoded by MetaCyc_GJOT_1222_MONOMER or MetaCyc_GJOT_1226_MONOMER or MetaCyc_GJOT_1566_MONOMER or MetaCyc_GJOT_1733_MONOMER or MetaCyc_GJOT_3073_MONOMER.
- AH2 + fumarate(2-) <=> succinate(2-) + an oxidized electron acceptor in the intracellular. succinate:acceptor oxidoreductase (EC 1.3.99.1), encoded by sll0823 or sll1625 or slr1233 or MetaCyc_GJOT_1209_MONOMER or MetaCyc_GJOT_2616_MONOMER.
- 2 H(+) + 2-iminoacetate + 5'-deoxyadenosine + L-methionine zwitterion + 4-methylphenol + an oxidized electron acceptor <=> S-adenosyl-L-methionine + AH2 + L-tyrosine zwitterion in the intracellular. MNXR57578_i (EC 4.1.99.19), no gene assigned.
- AH2 + neurosporene <=> all-trans-zeta-carotene + an oxidized electron acceptor in the intracellular. MNXR63433_i (EC 1.3.99.-), encoded by MetaCyc_GJOT_1849_MONOMER.
- AH2 <=> an oxidized electron acceptor + H2 in the intracellular. hydrogen:(acceptor) oxidoreductase (EC 1.12.1.2, 1.12.2.1, 1.12.99.6), encoded by MetaCyc_GJOT_1534_MONOMER or MetaCyc_GJOT_1537_MONOMER or MetaCyc_GJOT_1540_MONOMER or MetaCyc_GJOT_1823_MONOMER or MetaCyc_GJOT_1825_MONOMER.
- 3-oxo-24-ethyl-cholest-4,24-dien-26-oyl-CoA + AH2 <=> 3-oxo-24-ethyl-cholest-4-en-26-oyl-CoA + an oxidized electron acceptor in the intracellular. MNXR62687_i (EC 1.3.99.-), no gene assigned.
- 2 H(+) + 3-oxo-24-ethyl-cholest-4-en-26-oate + CoA + ATP <=> 3-oxo-24-ethyl-cholest-4-en-26-oyl-CoA + diphosphate(3-) + AMP in the intracellular. MNXR22363_i (EC 6.2.1.-), no gene assigned.
- 2'-deoxyribonucleoside triphosphate + DNA <=> diphosphate(3-) + DNA in the intracellular. Deoxynucleoside triphosphate:DNA deoxynucleotidyltransferase (EC 2.7.7.31, 2.7.7.49, 2.7.7.7), encoded by MetaCyc_GJOT_675_MONOMER or MetaCyc_GJOT_983_MONOMER or MetaCyc_GJOT_2571_MONOMER or MetaCyc_GJOT_2831_MONOMER or MetaCyc_GJOT_3221_MONOMER or MetaCyc_GJOT_299_MONOMER or MetaCyc_GJOT_1941_MONOMER.
- DNA + 2,6-diamino-5-formamido-4-hydroxypyrimidine <=> a DNA containing ring-opened 7-methylguanine + H2O in the intracellular. MNXR36914_i (EC 3.2.2.23), encoded by MetaCyc_GJOT_1832_MONOMER.
- H2O + a RNA-DNA hybrid <=> DNA + a nucleoside monophosphate in the intracellular. MNXR61655_i (EC 3.1.26.4), encoded by MetaCyc_GJOT_80_MONOMER or MetaCyc_GJOT_2636_MONOMER.
- a tRNA precursor with a 5' extension and a long 3' trailer <=> a tRNA precursor with a 5' extension + a nucleoside monophosphate in the intracellular. MNXR37944_i (EC 3.1.13.1), encoded by MetaCyc_GJOT_636_MONOMER.
- a tRNA precursor with a 5' extension <=> a single-stranded RNA + an uncharged tRNA in the intracellular. MNXR24308_i (EC 3.1.26.5), encoded by MetaCyc_GJOT_1688_MONOMER.
- a tRNA precursor with a 5' extension and a short 3' extension <=> a single-stranded RNA + a tRNA precursor with a short 3' extension in the intracellular. MNXR19665_i (EC 3.1.26.5), encoded by MetaCyc_GJOT_1688_MONOMER.
- RNase III mRNA processing substrate <=> RNase III processing product mRNA + 2 a single-stranded RNA in the intracellular. MNXR19663_i (EC 3.1.26.3), encoded by MetaCyc_GJOT_1913_MONOMER or MetaCyc_GJOT_2222_MONOMER.
- RNase E mRNA processing substrate <=> RNase E processing product mRNA + a single-stranded RNA in the intracellular. MNXR24321_i (EC 3.1.26.12), encoded by MetaCyc_GJOT_79_MONOMER.
- RNase E degradation substrate mRNA <=> a single-stranded RNA in the intracellular. MNXR19661_i (EC 3.1.26.12), encoded by MetaCyc_GJOT_79_MONOMER.
- 5S rRNA + 2 a single-stranded RNA <=> 9S rRNA in the intracellular. MNXR24322_i (EC 3.1.26.12), encoded by MetaCyc_GJOT_79_MONOMER.
- RNase G degradation substrate mRNA <=> 2 a single-stranded RNA in the intracellular. MNXR24323_i (EC 3.1.26.12), encoded by MetaCyc_GJOT_79_MONOMER.
- a tRNA precursor with a short 3' extension <=> an uncharged tRNA + a nucleoside monophosphate in the intracellular. MNXR38002_i (EC 3.1.13.5), encoded by MetaCyc_GJOT_2226_MONOMER.
- ribonucleoside diphosphate + an uncharged tRNA <=> a tRNA precursor with a short 3' extension + phosphate in the intracellular. MNXR38000_i (EC 2.7.7.56), no gene assigned.
- a nucleoside monophosphate <=> mutated tRNA in the intracellular. MNXR38004_i (EC 3.1.13.1), encoded by MetaCyc_GJOT_636_MONOMER.
- a tRNA precursor with a 5' extension and a long 3' trailer <=> a tRNA precursor with a 5' extension and a short 3' extension + a nucleoside monophosphate in the intracellular. MNXR37998_i (EC 3.1.13.1), encoded by MetaCyc_GJOT_636_MONOMER.
- a tRNA precursor with a 5' extension and a short 3' extension <=> a tRNA precursor with a 5' extension + a nucleoside monophosphate in the intracellular. MNXR38001_i (EC 3.1.13.5), encoded by MetaCyc_GJOT_2226_MONOMER.
- ribonucleoside diphosphate + a tRNA precursor with a 5' extension <=> a tRNA precursor with a 5' extension and a short 3' extension + phosphate in the intracellular. MNXR37999_i (EC 2.7.7.56), no gene assigned.
- a polycistronic tRNA precursor <=> a tRNA precursor with a 5' extension and a short 3' extension + a polycistronic tRNA precursor in the intracellular. MNXR24313_i (EC 3.1.26.12), encoded by MetaCyc_GJOT_79_MONOMER.
- a polycistronic tRNA precursor <=> a polycistronic tRNA precursor + a tRNA precursor with a 5' extension and a long 3' trailer in the intracellular. MNXR24306_i (EC 3.1.26.12), encoded by MetaCyc_GJOT_79_MONOMER.
- a nucleoside monophosphate <=> RNase II degradation substrate mRNA in the intracellular. MNXR36848_i (EC 3.1.13.1), encoded by MetaCyc_GJOT_636_MONOMER.
- a nucleoside monophosphate + polynucleotide <=> a tRNA precursor in the intracellular. MNXR61640_i (EC 3.1.13.5), encoded by MetaCyc_GJOT_2226_MONOMER.
- H2O + a tRNA precursor <=> mature tRNA + a single-stranded oligoribonucleotide in the intracellular. MNXR61653_i (EC 3.1.26.11), encoded by MetaCyc_GJOT_2343_MONOMER.
- H2O + ribonucleoside triphosphate <=> H(+) + diphosphate(3-) + a nucleoside monophosphate in the intracellular. MNXR36946_i (EC 3.6.1.19), encoded by MetaCyc_GJOT_473_MONOMER.
- DNA <=> DNA + a nucleoside monophosphate in the intracellular. MNXR36846_i (EC 3.1.11.2), encoded by MetaCyc_GJOT_2051_MONOMER.
- ATP + DNA <=> ADP + a double stranded DNA with 5'-terminal phosphate + phosphate in the intracellular. MNXR36856_i (EC 3.1.21.3), encoded by MetaCyc_GJOT_3460_MONOMER.
- diphosphate(3-) + RNA <=> RNA + ribonucleoside triphosphate in the intracellular. MNXR14612_i (EC 2.7.7.48, 2.7.7.6), encoded by MetaCyc_GJOT_759_MONOMER or MetaCyc_GJOT_798_MONOMER or MetaCyc_GJOT_799_MONOMER or MetaCyc_GJOT_1714_MONOMER or MetaCyc_GJOT_1895_MONOMER.
- RNA + H2O <=> a 3' phosphooligonucleotide + nucleoside 3'-phosphate in the intracellular. MNXR61660_i (EC 3.1.27.1, 3.1.27.5), encoded by MetaCyc_GJOT_636_MONOMER.
- RNA + ribonucleoside diphosphate <=> RNA + phosphate in the intracellular. MNXR17217_i (EC 2.7.7.56, 2.7.7.8), encoded by MetaCyc_GJOT_82_MONOMER.
- thioredoxin + ribonucleoside triphosphate <=> thioredoxin disulfide + H2O + 2'-deoxyribonucleoside triphosphate in the intracellular. 2'-Deoxyribonucleoside triphosphate:oxydized-thioredoxin 2'-oxidoreductase (EC 1.17.4.2), encoded by MetaCyc_GJOT_1782_MONOMER.
- H2O + 2'-deoxyribonucleoside triphosphate + an oxidized flavodoxin <=> a reduced flavodoxin + ribonucleoside triphosphate in the intracellular. MNXR62120_i, encoded by MetaCyc_GJOT_1782_MONOMER.
- H2O + dCTP(3-) + an oxidized flavodoxin <=> a reduced flavodoxin + CTP(3-) in the intracellular. MNXR24363_i, no gene assigned.
- H2O + an oxidized flavodoxin + dUTP(3-) <=> UTP (3-) + a reduced flavodoxin in the intracellular. MNXR24364_i, no gene assigned.
- H2O + dGTP(3-) + an oxidized flavodoxin <=> a reduced flavodoxin + GTP in the intracellular. MNXR24366_i, no gene assigned.
- H2O + dATP + an oxidized flavodoxin <=> ATP + a reduced flavodoxin in the intracellular. MNXR24365_i, no gene assigned.
- 7-oxoheptanoyl-[acyl-carrier-protein]: + an oxidized flavodoxin + H2O <=> a pimelyl-[acp] + a reduced flavodoxin + H(+) in the intracellular. RXN-13837, no gene assigned.
- H(+) + a pimelyl-[acp] + methanol <=> a pimelyl-[acp] methyl ester + H2O in the intracellular. MNXR21513_i (EC 3.1.1.85), no gene assigned.
- H(+) + an enoylpimelyl-[acp] methyl ester + NADPH <=> a pimelyl-[acp] methyl ester + NADP(+) in the intracellular. MNXR21512_i (EC 1.3.1.10), no gene assigned.
- L-gulonate + NADP(+) <=> H(+) + NADPH + D-glucuronate in the intracellular. MNXR56584_i (EC 1.1.1.19), encoded by MetaCyc_GJOT_1851_MONOMER.
- 2 H(+) + 2 NADP(+) + 4 e(-) <=> 2 NADPH in the intracellular. MNXR63718_i, encoded by MetaCyc_GJOT_110_MONOMER or MetaCyc_GJOT_1551_MONOMER or MetaCyc_GJOT_2103_MONOMER or MetaCyc_GJOT_3016_MONOMER.
- H(+) + NADPH <=> NADP(+) + H2 in the intracellular. hydrogen:NADP+ oxidoreductase (EC 1.12.1.2, 1.12.1.3), encoded by MetaCyc_GJOT_1534_MONOMER or MetaCyc_GJOT_1537_MONOMER or MetaCyc_GJOT_1540_MONOMER or MetaCyc_GJOT_1823_MONOMER or MetaCyc_GJOT_1825_MONOMER.
- H(+) + formate <=> CO(2) + H2 in the intracellular. R09094, encoded by MetaCyc_GJOT_924_MONOMER.
- H(+) + 3-methyl-2-oxobutanoate <=> CO(2) + isobutyraldehyde in the intracellular. MNXR22886_i (EC 4.1.1.72), encoded by MetaCyc_GJOT_1425_MONOMER.
- H(+) + NADH(2-) + isobutyraldehyde <=> isobutanol + NAD(+) in the intracellular. MNXR22890_i (EC 1.1.1.1), encoded by MetaCyc_GJOT_1851_MONOMER.
- H(+) + NADH(2-) + L-glutamine residue <=> an ubiquinol + NAD(+) in the intracellular. MNXR63912_i (EC 1.6.5.3, 1.6.5.9), encoded by MetaCyc_GJOT_1222_MONOMER or MetaCyc_GJOT_1226_MONOMER or MetaCyc_GJOT_1566_MONOMER or MetaCyc_GJOT_1733_MONOMER or MetaCyc_GJOT_3073_MONOMER.
- (S)-dihydroorotate + L-glutamine residue <=> an ubiquinol + orotate in the intracellular. MNXR63948_i (EC 1.3.5.2, 1.3.99.11), encoded by MetaCyc_GJOT_2854_MONOMER or MetaCyc_GJOT_2971_MONOMER.
- L-glutamine residue + sn-glycerol 3-phosphate(2-) <=> an ubiquinol + glycerone phosphate in the intracellular. MNXR63900_i (EC 1.1.5.3), encoded by MetaCyc_GJOT_1799_MONOMER.
- 2 a reduced c-type cytochrome + L-glutamine residue <=> an ubiquinol + 2 ferricytochrome c in the intracellular. MNXR61449_i (EC 1.10.2.2), no gene assigned.
- 4 H(+) + 2 H2O + 2 L-glutamine residue <=> 4 H(+) + 2 an ubiquinol + dioxygen in the intracellular. MNXR63906_i (EC 1.10.3.-), encoded by MetaCyc_GJOT_618_MONOMER.
- 5 H(+) + 2 H2O + 2 L-glutamine residue <=> 5 H(+) + 2 an ubiquinol + dioxygen in the intracellular. MNXR62587_i (EC 1.10.3.10, 1.10.3.11), encoded by MetaCyc_GJOT_618_MONOMER.
- 5 H(+) + NADH(2-) + L-glutamine residue <=> 4 H(+) + an ubiquinol + NAD(+) in the intracellular. MNXR62045_i (EC 1.6.5.3), encoded by MetaCyc_GJOT_1222_MONOMER or MetaCyc_GJOT_1226_MONOMER or MetaCyc_GJOT_1566_MONOMER or MetaCyc_GJOT_1733_MONOMER or MetaCyc_GJOT_3073_MONOMER or MetaCyc_GJOT_3613_MONOMER or MetaCyc_GJOT_1731_MONOMER or MetaCyc_GJOT_1732_MONOMER or MetaCyc_GJOT_2891_MONOMER or MetaCyc_GJOT_2967_MONOMER or MetaCyc_GJOT_2968_MONOMER or MetaCyc_GJOT_2969_MONOMER or MetaCyc_GJOT_2970_MONOMER.
- succinate(2-) + L-glutamine residue <=> an ubiquinol + fumarate(2-) in the intracellular. MNXR64189_i (EC 1.3.5.1), encoded by MetaCyc_GJOT_955_MONOMER.
- beta-D-glucose + L-glutamine residue <=> an ubiquinol + D-glucono-1,5-lactone in the intracellular. MNXR61961_i (EC 1.1.5.2), encoded by MetaCyc_GJOT_451_MONOMER or MetaCyc_GJOT_1168_MONOMER.
- nitrite + H2O + L-glutamine residue <=> an ubiquinol + nitrate in the intracellular. MNXR63940_i (EC 1.7.99.4), encoded by MetaCyc_GJOT_924_MONOMER.
- 2 H(+) + nitrite + H2O + a menaquinone <=> 2 H(+) + nitrate + a menaquinol in the intracellular. MNXR52426_i (EC 1.7.5.1), encoded by MetaCyc_GJOT_924_MONOMER.
- succinate(2-) + a menaquinone <=> a menaquinol + fumarate(2-) in the intracellular. MNXR52112_i (EC 1.3.5.4), encoded by MetaCyc_GJOT_955_MONOMER.
- 2 H(+) + H2 + a menaquinone <=> 2 H(+) + a menaquinol in the intracellular. MNXR63898_i (EC 1.12.99.6), encoded by MetaCyc_GJOT_1534_MONOMER or MetaCyc_GJOT_1537_MONOMER or MetaCyc_GJOT_1540_MONOMER or MetaCyc_GJOT_1823_MONOMER or MetaCyc_GJOT_1825_MONOMER.
- H2O + dinitrogen oxide + a menaquinone <=> 2 nitric oxide + a menaquinol in the intracellular. MNXR62553_i (EC 1.7.5.2), encoded by MetaCyc_GJOT_3146_MONOMER.
- protoporphyrinogen(2-) + 3 a menaquinone <=> 3 a menaquinol + Protoporphyrin in the intracellular. MNXR63934_i (EC 1.3.5.3), no gene assigned.
- H2O + nitric oxide + ferricytochrome c <=> 2 H(+) + nitrite + a reduced c-type cytochrome in the intracellular. MNXR62051_i (EC 1.7.2.1), no gene assigned.
- 2 H2O + 4 ferricytochrome c <=> 4 a reduced c-type cytochrome + dioxygen in the intracellular. MNXR61914_i (EC 1.9.3.1), encoded by MetaCyc_GJOT_619_MONOMER or MetaCyc_GJOT_721_MONOMER or MetaCyc_GJOT_722_MONOMER or MetaCyc_GJOT_723_MONOMER or MetaCyc_GJOT_1411_MONOMER or MetaCyc_GJOT_1412_MONOMER or MetaCyc_GJOT_1562_MONOMER.
- 7 H(+) + nitrite + 6 a reduced c-type cytochrome <=> NH4(+) + 2 H2O + 6 ferricytochrome c in the intracellular. MNXR61471_i (EC 1.7.2.2), no gene assigned.
- H2O + 2 ferricytochrome c + dinitrogen <=> 2 H(+) + 2 a reduced c-type cytochrome + dinitrogen oxide in the intracellular. MNXR62554_i (EC 1.7.2.4), no gene assigned.
- H2O + 2 ferricytochrome c + dinitrogen oxide <=> 2 H(+) + 2 a reduced c-type cytochrome + 2 nitric oxide in the intracellular. MNXR62050_i (EC 1.7.2.5), encoded by MetaCyc_GJOT_3146_MONOMER.
- 3 H(+) + a reduced c-type cytochrome + nitric oxide <=> ferricytochrome c + hydroxylamine in the intracellular. MNXR63083_i (EC 1.7.2.-), no gene assigned.
- pyruvate + hydroxylamine <=> H2O + pyruvate oxime in the intracellular. MNXR22557_i, no gene assigned.
- H2O + 2 an oxidized pseudoazurin + dinitrogen oxide <=> 2 H(+) + a reduced pseudoazurin + 2 nitric oxide in the intracellular. MNXR22275_i (EC 1.7.9.-), encoded by MetaCyc_GJOT_3146_MONOMER.
- H(+) + 2-iminoacetate + H2O <=> NH4(+) + glyoxylate in the intracellular. MNXR62931_i (EC 1.4.3.19), no gene assigned.
- 2 H(+) + carbamoyl phosphate(2-) + 2 ADP + phosphate <=> NH4(+) + 2 ATP + bicarbonate in the intracellular. R07641 (EC 6.3.4.16, 6.3.5.5), encoded by MetaCyc_GJOT_339_MONOMER or MetaCyc_GJOT_2482_MONOMER or MetaCyc_GJOT_3045_MONOMER.
- H(+) + 3-oxo-24-(isopropanoyl)-cholest-4,24-dien-26-oyl-CoA + ADP + phosphate <=> 3-oxo-24-ethyl-cholest-4,24-dien-26-oyl-CoA + ATP + bicarbonate in the intracellular. MNXR22361_i (EC 6.4.1.-), no gene assigned.
- oxaloacetate + phosphate <=> bicarbonate + phosphoenolpyruvate in the intracellular. MNXR6776_i (EC 4.1.1.31), encoded by MetaCyc_GJOT_1841_MONOMER.
- H(+) + ADP + phosphate + malonyl-CoA <=> acetyl-CoA(4-) + ATP + bicarbonate in the intracellular. MNXR61852_i (EC 6.4.1.2), encoded by MetaCyc_GJOT_2328_MONOMER or MetaCyc_GJOT_2159_MONOMER or MetaCyc_GJOT_2376_MONOMER or MetaCyc_GJOT_3105_MONOMER.